# Teichoic acid biosynthesis - Shigella flexneri 2002017 (serotype Fxv)
KEGG pathway sfe00552
Organism: Shigella flexneri 2002017 (serotype Fxv) (Prokaryotes > Bacteria > Enterobacteria > Shigella)
Genes are placed on KEGG's reference pathway by orthology. The organism may not use every step.
Class: Metabolism > Glycan biosynthesis and metabolism

## Reactions
di-trans,poly-cis-Undecaprenyl diphosphate => di-trans,poly-cis-Undecaprenyl phosphate. di-trans,poly-cis-Undecaprenyl diphosphate + H2O <=> di-trans,poly-cis-Undecaprenyl phosphate + Orthophosphate (R05627, EC 3.6.1.27). Catalysed by undecaprenyl-diphosphatase: bacA (SFxv_3402); undecaprenyl-diphosphatase: ybjG (SFxv_0863).
UDP-N-acetyl-D-glucosamine + di-trans,poly-cis-Undecaprenyl phosphate => N-Acetyl-alpha-D-glucosaminyl-diphospho-ditrans,octacis-undecaprenol. UDP-N-acetyl-D-glucosamine + di-trans,poly-cis-Undecaprenyl phosphate <=> N-Acetyl-alpha-D-glucosaminyl-diphospho-ditrans,octacis-undecaprenol + UMP (R12859, EC 2.7.8.33). Catalysed by UDP-GlcNAc:undecaprenyl-phosphate/decaprenyl-phosphate GlcNAc-1-phosphate transferase: rfe (SFxv_4204).
